One subsystem of NP_bin_63_pep (JianfengLiu1/Biohydrogen_GEMs_iMeta), a genome-scale metabolic model of an organism or community that the file does not name: 54 reactions and 38 genes.
The model file names no subsystems; reactions are grouped by the subsystem or pathway that their identifiers have in BiGG, VMH, KEGG or MetaCyc, so a group may be only a fragment of its pathway.

1. 4-amino-4-deoxychorismate synthase, EC 2.6.1.85
   Chorismate + L-Glutamine -> 4-amino-4-deoxychorismate + L-Glutamate  (cytosol)
   Genes: NP_bin_63_GM001640
   Rhea 11672, 11673; KEGG R01716; MetaNetX MNXR95440

2. 4-aminobenzoate synthase, EC 4.1.3.38
   4-amino-4-deoxychorismate -> 4-Aminobenzoate + H+ + Pyruvate  (cytosol)
   Rhea 16201, 16202; KEGG R05553; MetaNetX MNXR95436

3. 1-deoxy-D-xylulose 5-phosphate synthase, EC 2.2.1.7
   Glyceraldehyde 3-phosphate + H+ + Pyruvate -> CO2 + 1-deoxy-D-xylulose 5-phosphate  (cytosol)
   Rhea 12605, 12606; KEGG R05636; MetaNetX MNXR97831

4. Dihydrofolate synthase, EC 6.3.2.12, 6.3.2.17
   ATP + Dihydropteroate + L-Glutamate -> ADP + 7,8-Dihydrofolate + H+ + Phosphate  (cytosol)
   Genes: NP_bin_63_GM000507 or NP_bin_63_GM000529
   Rhea 23584, 23585; KEGG R02237; MetaNetX MNXR140043

5. Glutamyl-tRNA synthetase, EC 6.1.1.17, 6.1.1.24
   ATP + L-Glutamate + TRNA (Glu) -> AMP + L-Glutamyl-tRNA(Glu) + Diphosphate  (cytosol)
   Genes: NP_bin_63_GM000525
   KEGG R05578; MetaNetX MNXR100295

6. Glutamyl-tRNA reductase, EC 1.2.1.70
   L-Glutamyl-tRNA(Glu) + H+ + NADPH -> L-Glutamate 1-semialdehyde + NADP+ + TRNA (Glu)  (cytosol)
   Genes: NP_bin_63_GM000603
   KEGG R04109; MetaNetX MNXR100294

7. Glutamate-1-semialdehyde aminotransferase, EC 5.4.3.8
   L-Glutamate 1-semialdehyde <-> 5-Amino-4-oxopentanoate  (cytosol)
   Genes: NP_bin_63_GM001453 or NP_bin_63_GM001553
   Rhea 14265, 14266; KEGG R02272; MetaNetX MNXR99850

8. Porphobilinogen synthase, EC 4.2.1.24
   2 5-Amino-4-oxopentanoate -> 2 H2O + H+ + Porphobilinogen  (cytosol)
   Genes: NP_bin_63_GM000964
   Rhea 24064, 24065; KEGG R00036; MetaNetX MNXR103095

9. Hydroxymethylbilane synthase, EC 2.5.1.61, 4.3.1.8
   H2O + 4 Porphobilinogen -> Hydroxymethylbilane + 4 Ammonium  (cytosol)
   Genes: NP_bin_63_GM001355
   Rhea 13185, 13186; KEGG R00084; MetaNetX MNXR100658

10. Uroporphyrinogen-III synthase, EC 4.2.1.75
   Hydroxymethylbilane -> H2O + Uroporphyrinogen III  (cytosol)
   Genes: NP_bin_63_GM001538
   Rhea 18965, 18966; KEGG R03165; MetaNetX MNXR105139

11. Uroporphyrinogen methyltransferase, EC 2.1.1.107
   2 S-Adenosyl-L-methionine + Uroporphyrinogen III -> 2 S-Adenosyl-L-homocysteine + Dihydrosirohydrochlorin + H+  (cytosol)
   Genes: NP_bin_63_GM001538
   Rhea 32459, 32460; KEGG R03194; MetaNetX MNXR105137

12. Sirohydrochlorin dehydrogenase (NAD), EC 1.3.1.76
   Dihydrosirohydrochlorin + NAD+ -> H+ + NADH + Sirohydrochlorin  (cytosol)
   Genes: NP_bin_63_GM001538
   Rhea 15613, 15614; KEGG R03947; MetaNetX MNXR104373

13. Sirohydrochlorin ferrochelatase, EC 4.99.1.4
   Fe2+ + Sirohydrochlorin -> 3 H+ + Siroheme  (cytosol)
   Genes: NP_bin_63_GM001538
   Rhea 24360, 24361; KEGG R02864; MetaNetX MNXR104375

14. Pyridoxal 5-phosphate synthase, EC 4.3.3.6
   Glyceraldehyde 3-phosphate + L-Glutamine + D-Ribulose 5-phosphate <-> L-Glutamate + 3 H2O + H+ + Phosphate + Pyridoxal 5'-phosphate  (cytosol)
   Genes: NP_bin_63_GM000386
   KEGG R07456; MetaNetX MNXR103369

15. 4-amino-2-methyl-5-phosphomethylpyrimidine synthetase
   5-amino-1-(5-phospho-D-ribosyl)imidazole + H2O + NAD+ -> 4-Amino-2-methyl-5-phosphomethylpyrimidine + 2 Formate + 3 H+ + NADH  (cytosol)
   Genes: NP_bin_63_GM001812
   MetaNetX MNXR142626

16. Phosphomethylpyrimidine kinase, EC 2.7.4.7
   4-Amino-2-methyl-5-phosphomethylpyrimidine + ATP -> 2-Methyl-4-amino-5-hydroxymethylpyrimidine diphosphate + ADP  (cytosol)
   Genes: NP_bin_63_GM000103 or NP_bin_63_GM001231
   MetaNetX MNXR143305

17. Thiamine-phosphate diphosphorylase, EC 2.5.1.3
   2-Methyl-4-amino-5-hydroxymethylpyrimidine diphosphate + 4-Methyl-5-(2-phosphoethyl)-thiazole + H+ -> Diphosphate + Thiamin monophosphate  (cytosol)
   Genes: NP_bin_63_GM000103
   Rhea 22328, 22329; KEGG R03223; MetaNetX MNXR104908

18. Thiamine-phosphate kinase, EC 2.7.4.16
   ATP + Thiamin monophosphate -> ADP + Thiamine diphosphate  (cytosol)
   Genes: NP_bin_63_GM001147 or NP_bin_63_GM001526
   Rhea 15913, 15914; KEGG R00617; MetaNetX MNXR104907

19. 5-amino-6-(5-phosphoribosylamino)uracil reductase, EC 1.1.1.193
   5-Amino-6-(5'-phosphoribosylamino)uracil + H+ + NADPH -> 5-Amino-6-(5'-phosphoribitylamino)uracil + NADP+  (cytosol)
   Genes: NP_bin_63_GM001546
   Rhea 17845, 17846; KEGG R03458; MetaNetX MNXR95898

20. Pyrimidine phosphatase, EC 3.1.3.-, 3.1.3.104
   5-Amino-6-(5'-phosphoribitylamino)uracil + H2O -> 4-(1-D-Ribitylamino)-5-aminouracil + Phosphate  (cytosol)
   Rhea 25197, 25198; KEGG R07280; MetaNetX MNXR96145

21. Riboflavin synthase, EC 2.5.1.78, 2.5.1.9
   4-(1-D-Ribitylamino)-5-aminouracil + 3,4-dihydroxy-2-butanone 4-phosphate -> 6,7-Dimethyl-8-(1-D-ribityl)lumazine + 2 H2O + Phosphate  (cytosol)
   Genes: NP_bin_63_GM000504 and NP_bin_63_GM001141
   KEGG R04457; MetaNetX MNXR97501

22. Riboflavin synthase, EC 2.5.1.9
   2 6,7-Dimethyl-8-(1-D-ribityl)lumazine -> 4-(1-D-Ribitylamino)-5-aminouracil + Riboflavin C17H20N4O6  (cytosol)
   Genes: NP_bin_63_GM000504 and NP_bin_63_GM001141
   Rhea 20772, 20773; KEGG R00066; MetaNetX MNXR103430

23. Riboflavin kinase, EC 2.7.1.26
   ATP + Riboflavin C17H20N4O6 -> ADP + FMN C17H19N4O9P + H+  (cytosol)
   Rhea 14357, 14358; KEGG R00549; MetaNetX MNXR103429

24. FMN adenylyltransferase, EC 2.7.7.2
   ATP + FMN C17H19N4O9P + H+ -> FAD + Diphosphate  (cytosol)
   Rhea 17237, 17238; KEGG R00161; MetaNetX MNXR95501

25. FMN reductase, EC 1.5.1.-, 1.5.1.36, 1.5.1.39, 1.5.1.41, 1.5.1.42
   FMN C17H19N4O9P + H+ + NADH -> Reduced FMN + NAD+  (cytosol)
   Genes: NP_bin_63_GM000642
   Rhea 21620, 21621; KEGG R05705; MetaNetX MNXR99607

26. FMN reductase, EC 1.5.1.-, 1.5.1.38, 1.5.1.39
   FMN C17H19N4O9P + H+ + NADPH -> Reduced FMN + NADP+  (cytosol)
   Genes: NP_bin_63_GM000642
   Rhea 21624, 21625; KEGG R05706; MetaNetX MNXR99597

27. Aspartate 1-decarboxylase, EC 4.1.1.11, 4.1.1.15
   L-Aspartate + H+ -> Beta-Alanine + CO2  (cytosol)
   Genes: NP_bin_63_GM001260
   Rhea 19497, 19498; KEGG R00489; MetaNetX MNXR96077

28. Pantothenate synthase, EC 6.3.2.1
   Beta-Alanine + ATP + (R)-Pantoate -> AMP + H+ + (R)-Pantothenate + Diphosphate  (cytosol)
   Genes: NP_bin_63_GM000356
   Rhea 10912, 10913; KEGG R02473; MetaNetX MNXR102345

29. Pantothenate kinase, EC 2.7.1.33
   ATP + (R)-Pantothenate -> D-4'-Phosphopantothenate + ADP + H+  (cytosol)
   Genes: NP_bin_63_GM001544
   Rhea 16373, 16374; KEGG R03018; MetaNetX MNXR103050

30. Phosphopantothenate-cysteine ligase, EC 6.3.2.5
   D-4'-Phosphopantothenate + CTP + L-Cysteine -> N-((R)-4-Phosphopantothenoyl)-L-cysteine + CMP + H+ + Diphosphate  (cytosol)
   Genes: NP_bin_63_GM000994
   Rhea 19397, 19398; KEGG R04231; MetaNetX MNXR103119

31. Phosphopantothenoylcysteine decarboxylase, EC 4.1.1.36
   N-((R)-4-Phosphopantothenoyl)-L-cysteine + H+ -> CO2 + Pantetheine 4'-phosphate  (cytosol)
   Genes: NP_bin_63_GM000994
   Rhea 16793, 16794; KEGG R03269; MetaNetX MNXR103098

32. Pantetheine-phosphate adenylyltransferase, EC 2.7.7.3
   ATP + H+ + Pantetheine 4'-phosphate -> Dephospho-CoA + Diphosphate  (cytosol)
   Genes: NP_bin_63_GM000902
   Rhea 19801, 19802; KEGG R03035; MetaNetX MNXR95892

33. Dephospho-CoA kinase, EC 2.7.1.24
   ATP + Dephospho-CoA -> ADP + CoA + H+  (cytosol)
   Genes: NP_bin_63_GM000355
   Rhea 18245, 18246; KEGG R00130; MetaNetX MNXR97762

34. 3,4-Dihydroxy-2-butanone-4-phosphate synthase, EC 4.1.99.12
   D-Ribulose 5-phosphate -> 3,4-dihydroxy-2-butanone 4-phosphate + Formate  (cytosol)
   Genes: NP_bin_63_GM001184
   KEGG R07281; MetaNetX MNXR97178

35. 2-dehydropantoate 2-reductase, EC 1.1.1.169
   2-Dehydropantoate + H+ + NADPH -> NADP+ + (R)-Pantoate  (cytosol)
   Genes: NP_bin_63_GM001682
   Rhea 16233, 16234; KEGG R02472; MetaNetX MNXR97779

36. Glutathione oxidoreductase, EC 1.8.1.7
   Oxidized glutathione + H+ + NADPH <-> 2 Reduced glutathione + NADP+  (cytosol)
   Genes: NP_bin_63_GM001644
   Rhea 11740, 11741; KEGG R00115; MetaNetX MNXR100098

37. GTP cyclohydrolase I, EC 3.5.4.16
   GTP + H2O -> 2-Amino-4-hydroxy-6-(erythro-1,2,3-trihydroxypropyl)dihydropteridine triphosphate + Formate + H+  (cytosol)
   Rhea 17473, 17474; KEGG R00424; MetaNetX MNXR100453

38. Dihydroneopterin triphosphate pyrophosphatase, EC 3.6.1.67
   2-Amino-4-hydroxy-6-(erythro-1,2,3-trihydroxypropyl)dihydropteridine triphosphate + H2O -> Dihydroneopterin monophosphate + H+ + Diphosphate  (cytosol)
   Genes: NP_bin_63_GM001296
   Rhea 25302, 25303; KEGG R04638; MetaNetX MNXR97680

39. Dihydroneopterin monophosphate dephosphorylase, EC 3.6.1.-
   Dihydroneopterin monophosphate + H2O -> Dihydroneopterin + Phosphate  (cytosol)
   Genes: NP_bin_63_GM001296 or NP_bin_63_GM001303
   Rhea 25306, 25307; KEGG R04621; MetaNetX MNXR126238

40. Hydroxymethylpyrimidine kinase (ATP), EC 2.7.1.49
   4-Amino-5-hydroxymethyl-2-methylpyrimidine + ATP -> 4-Amino-2-methyl-5-phosphomethylpyrimidine + ADP + H+  (cytosol)
   Genes: NP_bin_63_GM000103 or NP_bin_63_GM001231
   MetaNetX MNXR143164

41. Isopentenyl-diphosphate D-isomerase, EC 5.3.3.2
   Isopentenyl diphosphate <-> Dimethylallyl diphosphate  (cytosol)
   Rhea 23284, 23285; KEGG R01123; MetaNetX MNXR100796

42. Dimethylallyltranstransferase, EC 2.5.1.1
   Dimethylallyl diphosphate + Isopentenyl diphosphate -> Geranyl diphosphate + Diphosphate  (cytosol)
   Rhea 22408, 22409; KEGG R01658; MetaNetX MNXR97512

43. Geranyltranstransferase, EC 2.5.1.10
   Geranyl diphosphate + Isopentenyl diphosphate -> Farnesyl diphosphate + Diphosphate  (cytosol)
   Genes: NP_bin_63_GM001549
   Rhea 19361, 19362; KEGG R02003; MetaNetX MNXR99634

44. Octaprenyl pyrophosphate synthase, EC 2.5.1.90
   Farnesyl diphosphate + 5 Isopentenyl diphosphate -> All-trans-Octaprenyl diphosphate + 5 Diphosphate  (cytosol)
   Rhea 27798, 27799; KEGG R09248; MetaNetX MNXR102153

45. Undecaprenyl diphosphate synthase, EC 2.5.1.31
   Farnesyl diphosphate + 8 Isopentenyl diphosphate + H+ -> 8 Diphosphate + Undecaprenyl diphosphate  (cytosol)
   Genes: NP_bin_63_GM001549
   MetaNetX MNXR105043

46. NAD diphosphatase, EC 3.6.1.22, 3.6.1.9
   H2O + NAD+ -> AMP + 2 H+ + NMN  (cytosol)
   Genes: NP_bin_63_GM000497
   Rhea 11800, 11801; KEGG R00103; MetaNetX MNXR101861

47. Nicotinamide-nucleotide adenylyltransferase, EC 2.7.7.1, 2.7.7.18
   ATP + H+ + NMN -> NAD+ + Diphosphate  (cytosol)
   Genes: NP_bin_63_GM000449
   Rhea 21360, 21361; KEGG R00137; MetaNetX MNXR95841

48. NAD kinase, EC 2.7.1.23
   ATP + NAD+ -> ADP + H+ + NADP+  (cytosol)
   Genes: NP_bin_63_GM001357
   Rhea 18629, 18630; KEGG R00104; MetaNetX MNXR101882

49. NAD synthase (nh3), EC 6.3.1.5, 6.3.5.1
   ATP + Deamino-NAD+ + Ammonium -> AMP + H+ + NAD+ + Diphosphate  (cytosol)
   Genes: NP_bin_63_GM001304
   Rhea 21188, 21189; KEGG R00189; MetaNetX MNXR101897

50. Naphthoate synthase, EC 4.1.3.36
   O-Succinylbenzoyl-CoA -> CoA + 1,4-Dihydroxy-2-naphthoate  (cytosol)
   Rhea 15525, 15526; KEGG R04150; MetaNetX MNXR102012

51. PDBL_3
   Dihydroxyacetone phosphate + L-Glutamine + D-Ribulose 5-phosphate -> L-Glutamate + 3 H2O + H+ + Phosphate + Pyridoxal 5'-phosphate  (cytosol)
   Genes: NP_bin_63_GM000386

52. PDBL_4
   Dihydroxyacetone phosphate + L-Glutamine + Alpha-D-Ribose 5-phosphate -> L-Glutamate + 3 H2O + H+ + Phosphate + Pyridoxal 5'-phosphate  (cytosol)
   Genes: NP_bin_63_GM000386

53. Quinolinate synthase, EC 2.5.1.72
   Dihydroxyacetone phosphate + Iminoaspartate -> 2 H2O + Phosphate + Quinolinate  (cytosol)
   Genes: NP_bin_63_GM000031
   Rhea 25888, 25889; KEGG R04292; MetaNetX MNXR103400

54. Nicotinate-nucleotide diphosphorylase (carboxylating), EC 2.4.2.19
   2 H+ + 5-Phospho-alpha-D-ribose 1-diphosphate + Quinolinate -> CO2 + Nicotinate D-ribonucleotide + Diphosphate  (cytosol)
   Genes: NP_bin_63_GM000981
   Rhea 12733, 12734; KEGG R03348; MetaNetX MNXR101980

Subsystem: Cofactor and Prosthetic Group Biosynthesis